Galactose metabolism in Exiguobacterium aurantiacum DSM 6208
Subsystem of AGORA 1.03 Exiguobacterium aurantiacum DSM 6208, a genome-scale metabolic model of Exiguobacterium aurantiacum DSM 6208. It holds 3 reactions and 7 genes.

1. 2-dehydro-3-deoxy-6-phosphogalactonate aldolase (DDPGALA), EC 4.1.2.21, 4.1.2.55
   2-Dehydro-3-deoxy-D-galactonate 6-phosphate <=> Glyceraldehyde 3-phosphate + pyruvate  (cytosol)
   Genes: g.241173.CDS.290

2. UTP-Glucose-1-Phosphate Uridylyltransferase (GALU)
   D-Glucose 1-phosphate + H+ + UTP <=> Diphosphate + UDPglucose  (cytosol)
   Genes: g.241173.CDS.1453 or g.241173.CDS.1821

3. UDPglucose 4-Epimerase (UDPG4E), EC 5.1.3.2
   UDPglucose <=> UDP-D-galactose(2-)  (cytosol)
   Genes: g.241173.CDS.406 or g.241173.CDS.1410 or g.241173.CDS.61 or g.241173.CDS.1775

Genes: g.241173.CDS.290, g.241173.CDS.1453, g.241173.CDS.1821, g.241173.CDS.406, g.241173.CDS.1410, g.241173.CDS.61, g.241173.CDS.1775